One subsystem of Path2Models BMID000000142683, a genome-scale metabolic model of Bifidobacterium asteroides (strain PRL2011): 7 reactions and 6 genes.
The model assigns no subsystems; reactions are grouped by the KEGG pathway of their KEGG reaction, so a group may be only a fragment of its pathway. Arrows are two-way because the pipeline did not curate directions.

1. 2-polyprenylphenol,NADPH:oxygen oxidoreductase (6-hydroxylating)
   H2O + NADP(+) + 2-Polyprenyl-6-hydroxyphenol <=> H(+) + dioxygen + 2-Polyprenylphenol + NADPH  (intracellular)
   Genes: BAST_1560

2. R04987, EC 1.14.13.-
   3-(all-trans-octaprenyl)benzene-1,2-diol + H2O + NADP(+) <=> H(+) + 2-octaprenylphenol + dioxygen + NADPH  (intracellular)
   Genes: BAST_1560

3. all-trans-polyprenyl diphosphate:1,4-dihydroxy-2-naphthoate polyprenyltransferase, EC 2.5.1.74
   1,4-dihydroxy-2-naphthoate + all-trans-Octaprenyl diphosphate <=> diphosphate(3-) + CO(2) + 2-Demethylmenaquinone  (intracellular)
   Genes: BAST_1279

4. R06858, EC 2.5.1.-
   1,4-dihydroxy-2-naphthoate + Phytyl diphosphate <=> diphosphate(3-) + CO(2) + demethylphylloquinone  (intracellular)
   Genes: BAST_1279

5. NADH:menaquinone oxidoreductase, EC 1.6.5.2
   H(+) + NADH(2-) + Menaquinone <=> NAD(+) + Menaquinol  (intracellular)
   Genes: BAST_0900 or BAST_0973

6. NADH:phylloquinone oxidoreductase, EC 1.6.5.2
   H(+) + NADH(2-) + Phylloquinone <=> phyllohydroquinone + NAD(+)  (intracellular)
   Genes: BAST_0900 or BAST_0973

7. L-tyrosine:2-oxoglutarate aminotransferase, EC 2.6.1.1, 2.6.1.5, 2.6.1.57, 2.6.1.9
   2-oxoglutarate + L-tyrosine zwitterion <=> 3-(4-hydroxyphenyl)pyruvate + L-glutamate  (intracellular)
   Genes: BAST_0513 or BAST_1387

Genes: BAST_1560, BAST_1279, BAST_0900, BAST_0973, BAST_0513, BAST_1387

Subsystem: Ubiquinone and other terpenoid-quinone biosynthesis